One subsystem of 861.5 (emmamglass/Bacterial_Pathogens_GENRE_Database), a genome-scale metabolic model of Fusobacterium ulcerans: 13 reactions and 17 genes.
The model file names no subsystems; reactions are grouped by the subsystem or pathway that their identifiers have in BiGG, VMH, KEGG or MetaCyc, so a group may be only a fragment of its pathway.
The model names genes by KEGG entries, such as mel:Metbo_0863. These are probably homologs, not this organism's own genes.

1. Hydrogen:Coenzyme F420 Oxidoreductase, EC 1.12.98.1
   Coenzyme F420 + H2 + H+ <-> Reduced coenzyme F420  (cytosol)
   Genes: mel:Metbo_0863

2. (2S)-Lactyl-2-Diphospho-5'-Guanosine:7,8-Didemethyl-8-Hydroxy-5-Deazariboflavin Lactylphosphotransferase, EC 2.7.8.28
   7,8-didemethyl-8-hydroxy-5-deazariboflavin + lactyl-(2)-diphospho-(5')-guanosine -> 10-[(2S,3S,4R)-5-{[(1S)-1-carboxylatoethyl phosphonato]oxy}-2,3,4-trihydroxypentyl]-8-hydroxy- 2,4-dioxo-2H,3H,4H,10H-pyrimido[4,5-b]quinolin-3-ide + GMP + H+  (cytosol)
   Genes: mja:MJ_1256

3. Formylmethanofuran:(acceptor) oxidoreductase, EC 1.2.99.5
   Formylmethanofuran + H2O + A <-> Methanofuran + CO2 + AH2  (cytosol)
   Genes: dfl:DFE_0264

4. rxn07849, EC 1.2.99.5
   H2O + Formylmethanofuran <-> Formate + Methanofuran  (cytosol)
   Genes: dfl:DFE_0264

5. Formate dehydrogenase (NADP+), EC 1.17.1.10, 1.2.1.43
   NADP + Formate -> NADPH + CO2  (cytosol)
   Genes: dgi:Desgi_0792 or dej:AWY79_10930

6. S-FORMYLGLUTATHIONE-HYDROLASE-RXN, EC 3.1.2.12
   S-Formylglutathione + H2O <-> GSH + Formate + H+  (cytosol)
   Genes: hax:BALOs_0357

7. Fructose-Bisphosphate Aldolase, Putative, EC 4.1.2.13
   Glycerone-phosphate + Glyceraldehyde3-phosphate <-> D-fructose-1,6-bisphosphate  (cytosol)
   Genes: ful:C4N20_04200 or ful:C4N20_05145 or ful:C4N20_00020

8. Phosphofructokinase, EC 2.7.1.11
   ATP + D-fructose-6-phosphate <-> D-fructose-1,6-bisphosphate + ADP + H+  (cytosol)
   Genes: ful:C4N20_02745

9. Fructose-1,6-Bisphosphatase, Putative / D-Fructose-1,6-Bisphosphate 1-Phosphohydrolase, Putative / Fbpase, Putative, EC 3.1.3.11
   H2O + D-fructose-1,6-bisphosphate <-> Phosphate + D-fructose-6-phosphate  (cytosol)
   Genes: ful:C4N20_09870 or ful:C4N20_11325

10. D-Arabino-Hex-3-Ulose-6-Phosphate Isomerase, EC 5.3.1.27
   D-arabino-6-Phospho-hex-3-ulose <-> D-fructose-6-phosphate  (cytosol)
   Genes: mett:CIT01_06195 or iag:Igag_1421

11. 5,10-methylenetetrahydromethanopterin:glycine hydroxymethyltransferase, EC 2.1.2.-, 2.1.2.1
   H4MPT + L-Serine <-> 5,10-Methylenetetrahydromethanopterin + H2O + Glycine  (cytosol)
   Genes: ful:C4N20_10465

12. carbon-monoxide,water:ferredoxin oxidoreductase, EC 1.2.7.4
   CO2 + 3 H+ + Reducedferredoxin <-> H2O + CO + Oxidizedferredoxin  (cytosol)
   Genes: ful:C4N20_08020

13. (R)-2-phospho-3-sulfolactate phosphohydrolase, EC 3.1.3.71
   (2R)-Phosphosulfolactate + H2O -> (2R)-3-Sulfolactate + Phosphate  (cytosol)
   Genes: ful:C4N20_13920

Genes: mel:Metbo_0863, mja:MJ_1256, dfl:DFE_0264, ful:C4N20_02745, ful:C4N20_04200, ful:C4N20_05145, ful:C4N20_00020, mett:CIT01_06195, iag:Igag_1421, dgi:Desgi_0792, dej:AWY79_10930, hax:BALOs_0357, ful:C4N20_10465, ful:C4N20_08020, ful:C4N20_09870, ful:C4N20_11325, ful:C4N20_13920

Subsystem: Methane metabolism